Pathway: RNA degradation - Micromonospora sp. SH-82
KEGG pathway micn03018
Organism: Micromonospora sp. SH-82 (Prokaryotes > Bacteria > Actinomycetota > Micromonospora)
Derived from the reference map by orthology, which does not show that the pathway is active here.
Only part of this genome's gene assignments is listed here.
Class: Genetic Information Processing > Folding, sorting and degradation

[Genes]
- eno (WHN02_08950): enolase 1/2/3 [K01689; EC 4.2.1.11]
- rho (WHN02_00005): transcription termination factor Rho [K03628]
- dnaK (WHN02_05420): molecular chaperone DnaK [K04043]
- groL (WHN02_01230): chaperonin GroEL [K04077; EC 5.6.1.7]
- groL (WHN02_02650): chaperonin GroEL [K04077; EC 5.6.1.7]
- rny (WHN02_11475): ribonucrease Y [K18682; EC 3.1.-.-]
- ppk2 (WHN02_26235): polyphosphate kinase [K22468; EC 2.7.4.34]
